Pathway: Metabolic pathways - Paenacidovorax monticola (part 5 of 8)
KEGG pathway amon01100
Organism: Paenacidovorax monticola (Prokaryotes > Bacteria > Betaproteobacteria > Paenacidovorax)
Derived from the reference map by orthology, which does not show that the pathway is active here.

[Coenzyme A biosynthesis, pantothenate => CoA (module M00120, partly present)]
Step 5: Dephospho-CoA <=> CoA. ATP + Dephospho-CoA <=> ADP + CoA (R00130, EC 2.7.1.24). Catalysed by dephospho-CoA kinase: H9L24_19950.

[dTDP-L-Rha biosynthesis, Glc-1P => dTDP-L-Rha (module M00793, partly present)]
Step 1: D-Glucose 1-phosphate <=> dTDP-glucose. dTTP + D-Glucose 1-phosphate <=> Diphosphate + dTDP-glucose (R02328, EC 2.7.7.24). Catalysed by glucose-1-phosphate thymidylyltransferase: rfbA (H9L24_18250).
Step 2: dTDP-glucose <=> dTDP-4-oxo-6-deoxy-D-glucose. dTDP-glucose <=> dTDP-4-oxo-6-deoxy-D-glucose + H2O (R06513, EC 4.2.1.46). Catalysed by dTDP-glucose 4,6-dehydratase: rfbB (H9L24_18240).
Step 3: dTDP-4-oxo-6-deoxy-D-glucose <=> dTDP-4-dehydro-beta-L-rhamnose. Reaction R06514. No gene is listed for this step.
Step 4: dTDP-4-dehydro-beta-L-rhamnose <=> dTDP-L-rhamnose. dTDP-L-rhamnose + NADP+ <=> dTDP-4-dehydro-beta-L-rhamnose + NADPH + H+ (R02777, EC 1.1.1.133). Catalysed by dTDP-4-dehydrorhamnose reductase: rfbD (H9L24_18245).

[Betaine degradation, bacteria, betaine => pyruvate (module M00975, partly present)]
Step 1: Betaine <=> N,N-Dimethylglycine. Reaction R13016. No gene is listed for this step.
Step 2: N,N-Dimethylglycine <=> Sarcosine. Reaction R01564 or R01565 or R13028. No gene is listed for this step.
Step 3: Sarcosine <=> Glycine. Sarcosine + H2O + Oxygen <=> Glycine + Formaldehyde + Hydrogen peroxide (R00610, EC 1.5.3.1). Catalysed by sarcosine oxidase: solA (H9L24_13175).
Step 4: Glycine <=> L-Serine. Reaction R00945 (H9L24_07580), as in step 1 of module M00346.
Step 5: L-Serine <=> Pyruvate. L-Serine <=> Pyruvate + Ammonia (R00220, EC 4.3.1.17, 4.3.1.19). Catalysed by L-serine dehydratase: H9L24_00430; threonine dehydratase: H9L24_10790, H9L24_15045, H9L24_18655, ilvA (H9L24_19185).

[Thiamine salvage pathway, HMP/HET => TMP (module M00899, partly present)]
Step 1: 5-(2-Hydroxyethyl)-4-methylthiazole <=> 4-Methyl-5-(2-phosphooxyethyl)thiazole. Reaction R04448. No gene is listed for this step.
Step 2: New starting compound: 4-Amino-5-hydroxymethyl-2-methylpyrimidine <=> 4-Amino-2-methyl-5-(phosphooxymethyl)pyrimidine. ATP + 4-Amino-5-hydroxymethyl-2-methylpyrimidine <=> ADP + 4-Amino-2-methyl-5-(phosphooxymethyl)pyrimidine (R03471, EC 2.7.1.49). Catalysed by hydroxymethylpyrimidine/phosphomethylpyrimidine kinase: thiD (H9L24_02955).
Step 3: 4-Amino-2-methyl-5-(phosphooxymethyl)pyrimidine <=> 4-Amino-5-hydroxymethyl-2-methylpyrimidine diphosphate. ATP + 4-Amino-2-methyl-5-(phosphooxymethyl)pyrimidine <=> ADP + 4-Amino-5-hydroxymethyl-2-methylpyrimidine diphosphate (R04509, EC 2.7.4.7). Catalysed by hydroxymethylpyrimidine/phosphomethylpyrimidine kinase: thiD.
Step 4: 4-Amino-5-hydroxymethyl-2-methylpyrimidine diphosphate + 4-Methyl-5-(2-phosphooxyethyl)thiazole <=> Thiamin monophosphate. 4-Amino-5-hydroxymethyl-2-methylpyrimidine diphosphate + 4-Methyl-5-(2-phosphooxyethyl)thiazole <=> Diphosphate + Thiamin monophosphate (R03223, EC 2.5.1.3). Catalysed by thiamine-phosphate pyrophosphorylase: H9L24_02840.

[UDP-ManNAc3NAcA biosynthesis, UDP-GlcNAc => UDP-ManNAc3NAcA (module M01035, partly present)]
Step 1: UDP-N-acetyl-alpha-D-glucosamine <=> UDP-N-acetyl-2-amino-2-deoxy-D-glucuronate. UDP-N-acetyl-alpha-D-glucosamine + 2 NAD+ + H2O <=> UDP-N-acetyl-2-amino-2-deoxy-D-glucuronate + 2 NADH + 2 H+ (R00421, EC 1.1.1.136). Catalysed by UDP-N-acetyl-D-glucosamine/UDP-N-acetyl-D-galactosamine dehydrogenase: H9L24_09490.
Step 2: UDP-N-acetyl-2-amino-2-deoxy-D-glucuronate <=> UDP-2-acetamido-2-deoxy-alpha-D-ribo-hex-3-uluronate. UDP-N-acetyl-2-amino-2-deoxy-D-glucuronate + NAD+ <=> UDP-2-acetamido-2-deoxy-alpha-D-ribo-hex-3-uluronate + NADH + H+ (R10140, EC 1.1.1.335). Catalysed by UDP-N-acetyl-2-amino-2-deoxyglucuronate dehydrogenase: H9L24_09495.
Step 3: UDP-2-acetamido-2-deoxy-alpha-D-ribo-hex-3-uluronate <=> UDP-2-acetamido-3-amino-2,3-dideoxy-alpha-D-glucuronate. Reaction R10141. No gene is listed for this step.
Step 4: UDP-2-acetamido-3-amino-2,3-dideoxy-alpha-D-glucuronate <=> UDP-2,3-diacetamido-2,3-dideoxy-alpha-D-glucuronate. Acetyl-CoA + UDP-2-acetamido-3-amino-2,3-dideoxy-alpha-D-glucuronate <=> CoA + UDP-2,3-diacetamido-2,3-dideoxy-alpha-D-glucuronate (R10100, EC 2.3.1.201). Catalysed by UDP-2-acetamido-3-amino-2,3-dideoxy-glucuronate N-acetyltransferase: H9L24_09500.
Step 5: UDP-2,3-diacetamido-2,3-dideoxy-alpha-D-glucuronate <=> UDP-2,3-diacetamido-2,3-dideoxy-alpha-D-mannuronate. Reaction R09600. No gene is listed for this step.

[UDP-MurNAc biosynthesis, anhMurNAc => UDP-MurNAc (module M00996, partly present)]
Step 1: 1,6-Anhydro-N-acetyl-beta-muramate <=> N-Acetylmuramic acid 6-phosphate. ATP + 1,6-Anhydro-N-acetyl-beta-muramate + H2O <=> ADP + N-Acetylmuramic acid 6-phosphate (R12755, EC 2.7.1.170). Catalysed by anhydro-N-acetylmuramic acid kinase: H9L24_17665.
Step 2: N-Acetylmuramic acid 6-phosphate <=> N-Acetylmuramate. N-Acetylmuramic acid 6-phosphate + H2O <=> N-Acetylmuramate + Orthophosphate (R11785, EC 3.1.3.105). Catalysed by N-acetyl-D-muramate 6-phosphate phosphatase: H9L24_06845.
Step 3: N-Acetylmuramate <=> N-Acetylmuramic acid alpha-1-phosphate. N-Acetylmuramate + ATP <=> N-Acetylmuramic acid alpha-1-phosphate + ADP (R11024, EC 2.7.1.221). Catalysed by N-acetylmuramate 1-kinase: H9L24_16070.
Step 4: N-Acetylmuramic acid alpha-1-phosphate <=> UDP-N-acetylmuramate. Reaction R11025. No gene is listed for this step.

[C10-C20 isoprenoid biosynthesis, bacteria (module M00364, partly present)]
Step 1: Dimethylallyl diphosphate + Isopentenyl diphosphate <=> Geranyl diphosphate. Dimethylallyl diphosphate + Isopentenyl diphosphate <=> Diphosphate + Geranyl diphosphate (R01658, EC 2.5.1.1). Catalysed by farnesyl diphosphate synthase: H9L24_21480.
Step 2: Geranyl diphosphate + Isopentenyl diphosphate <=> trans,trans-Farnesyl diphosphate. Geranyl diphosphate + Isopentenyl diphosphate <=> Diphosphate + trans,trans-Farnesyl diphosphate (R02003, EC 2.5.1.10). Catalysed by farnesyl diphosphate synthase: H9L24_21480.
Step 3: trans,trans-Farnesyl diphosphate + Isopentenyl diphosphate <=> Geranylgeranyl diphosphate. Reaction R02061. No gene is listed for this step.

[Proline biosynthesis, glutamate => proline (module M00015, partly present)]
Step 1: L-Glutamate <=> L-Glutamyl 5-phosphate. ATP + L-Glutamate <=> ADP + L-Glutamyl 5-phosphate (R00239, EC 2.7.2.11). Catalysed by glutamate 5-kinase: H9L24_19995.
Step 2: L-Glutamyl 5-phosphate <=> L-Glutamate 5-semialdehyde. Reaction R03313. No gene is listed for this step.
Step 3: L-Glutamate 5-semialdehyde <=> (S)-1-Pyrroline-5-carboxylate. L-Glutamate 5-semialdehyde <=> (S)-1-Pyrroline-5-carboxylate + H2O (R03314). Non-enzymatic.
Step 4: (S)-1-Pyrroline-5-carboxylate <=> L-Proline. L-Proline + NADP+ <=> (S)-1-Pyrroline-5-carboxylate + NADPH + H+ (R01251, EC 1.5.1.2). Catalysed by pyrroline-5-carboxylate reductase: H9L24_12810.

[Phosphatidylethanolamine (PE) biosynthesis, PA => PS => PE (module M00093, partly present)]
Step 1: Phosphatidate <=> CDP-diacylglycerol. CTP + Phosphatidate <=> Diphosphate + CDP-diacylglycerol (R01799, EC 2.7.7.41). Catalysed by phosphatidate cytidylyltransferase: H9L24_12070.
Step 2: CDP-diacylglycerol <=> Phosphatidylserine. CDP-diacylglycerol + L-Serine <=> CMP + Phosphatidylserine (R01800, EC 2.7.8.8). Catalysed by CDP-diacylglycerol---serine O-phosphatidyltransferase: pssA (H9L24_07045), pssA (H9L24_15160).
Step 3: Phosphatidylserine <=> Phosphatidylethanolamine. Reaction R02055. No gene is listed for this step.

[GDP-DDmanHep biosynthesis, sedoheptulose-7P => GDP-DDmanHep (module M01028, partly present)]
Step 1: Sedoheptulose 7-phosphate <=> D-glycero-alpha-D-manno-Heptose 7-phosphate (R09769, EC 5.3.1.28). Catalysed by D-sedoheptulose 7-phosphate isomerase: H9L24_13775.
Step 2: D-glycero-alpha-D-manno-Heptose 7-phosphate <=> D-glycero-alpha-D-manno-Heptose 1,7-bisphosphate. Reaction R09770. No gene is listed for this step.
Step 3: D-glycero-alpha-D-manno-Heptose 1,7-bisphosphate <=> D-glycero-alpha-D-manno-Heptose 1-phosphate. D-glycero-alpha-D-manno-Heptose 1,7-bisphosphate + H2O <=> D-glycero-alpha-D-manno-Heptose 1-phosphate + Orthophosphate (R09771, EC 3.1.3.83). Catalysed by D-glycero-D-manno-heptose 1,7-bisphosphate phosphatase: gmhB (H9L24_18190).
Step 4: D-glycero-alpha-D-manno-Heptose 1-phosphate <=> GDP-D-glycero-alpha-D-manno-heptose. Reaction R09772. No gene is listed for this step.

[UDP-Xyl/L-Ara biosynthesis, UDP-Glc => UDP-Xyl => UDP-L-Ala (module M00997, partly present)]
Step 1: UDP-glucose <=> UDP-glucuronate. UDP-glucose + H2O + 2 NAD+ <=> UDP-glucuronate + 2 NADH + 2 H+ (R00286, EC 1.1.1.22). Catalysed by UDPglucose 6-dehydrogenase: H9L24_13620.
Step 2: UDP-glucuronate <=> UDP-D-xylose. UDP-glucuronate <=> UDP-D-xylose + CO2 (R01384, EC 4.1.1.35). Catalysed by UDP-glucuronate decarboxylase: H9L24_13615.
Step 3: UDP-D-xylose <=> UDP-L-arabinose. Reaction R01473. No gene is listed for this step.

[Dimethylsulfoniopropionate (DMSP) degradation, demethylation pathway, DMSP => methanethiol (module M00990, partly present)]
Step 1: S,S-Dimethyl-beta-propiothetin <=> 3-(Methylthio)propanoate. Reaction R10333. No gene is listed for this step.
Step 2: 3-(Methylthio)propanoate <=> 3-(Methylthio)propanoyl-CoA. ATP + 3-(Methylthio)propanoate + CoA <=> AMP + Diphosphate + 3-(Methylthio)propanoyl-CoA (R10820, EC 6.2.1.44). Catalysed by 3-(methylthio)propionyl---CoA ligase: H9L24_03315, H9L24_07950.
Step 3: 3-(Methylthio)propanoyl-CoA <=> 3-(Methylthio)acryloyl-CoA. 3-(Methylthio)propanoyl-CoA + Acceptor <=> 3-(Methylthio)acryloyl-CoA + Reduced acceptor (R11130, EC 1.3.99.41). Catalysed by 3-(methylsulfanyl)propanoyl-CoA dehydrogenase: H9L24_12480, H9L24_22060.
Step 4: 3-(Methylthio)acryloyl-CoA <=> Methanethiol + Acetaldehyde. Reaction R10936. No gene is listed for this step.

[Further reactions]
* 3-Hydroxypropionyl-CoA <=> Propenoyl-CoA. 3-Hydroxypropionyl-CoA <=> Propenoyl-CoA + H2O (R03045, EC 4.2.1.17). Catalysed by enoyl-CoA hydratase: H9L24_11750.
* Propanoyl-CoA <=> (S)-Methylmalonyl-CoA. ATP + Propanoyl-CoA + HCO3- <=> ADP + Orthophosphate + (S)-Methylmalonyl-CoA (R01859, EC 6.4.1.3). Catalysed by propionyl-CoA carboxylase alpha subunit: H9L24_04445; acetyl-CoA/propionyl-CoA/long-chain acyl-CoA carboxylase, biotin carboxylase, biotin carboxyl carrier protein: H9L24_20580.
* 3-Methylfumaryl-CoA <=> (3S)-Citramalyl-CoA. 3-Methylfumaryl-CoA + H2O <=> (3S)-Citramalyl-CoA (R09282, EC 4.2.1.153). Catalysed by 3-methylfumaryl-CoA hydratase: H9L24_14975.
* 3-Oxo-OPC8-CoA <=> OPC6-CoA. OPC6-CoA + Acetyl-CoA <=> CoA + 3-Oxo-OPC8-CoA (R07891, EC 2.3.1.16). Catalysed by acetyl-CoA acyltransferase: H9L24_03355, H9L24_04610, H9L24_02040, H9L24_12460.
* 3-Oxo-OPC6-CoA <=> OPC4-CoA. OPC4-CoA + Acetyl-CoA <=> CoA + 3-Oxo-OPC6-CoA (R07895, EC 2.3.1.16). Catalysed by acetyl-CoA acyltransferase: H9L24_03355, H9L24_04610, H9L24_02040, H9L24_12460.
* 3-Oxo-OPC4-CoA <=> (+)-7-Isojasmonic acid CoA. (+)-7-Isojasmonic acid CoA + Acetyl-CoA <=> CoA + 3-Oxo-OPC4-CoA (R07899, EC 2.3.1.16). Catalysed by acetyl-CoA acyltransferase: H9L24_03355, H9L24_04610, H9L24_02040, H9L24_12460.
* Acetoacetyl-CoA <=> (R)-3-Hydroxybutanoyl-CoA. (R)-3-Hydroxybutanoyl-CoA + NADP+ <=> Acetoacetyl-CoA + NADPH + H+ (R01977, EC 1.1.1.36). Catalysed by acetoacetyl-CoA reductase: phbB (H9L24_04320).
* 2-Oxoglutarate <=> L-Glutamate. L-Glutamate + NADP+ + H2O <=> 2-Oxoglutarate + Ammonia + NADPH + H+ (R00248, EC 1.4.1.13, 1.4.1.3, 1.4.1.4). Catalysed by glutamate dehydrogenase (NAD(P)+): H9L24_14925; glutamate dehydrogenase (NADP+): gdhA (H9L24_08940); glutamate synthase (NADPH) large chain: H9L24_19680; glutamate synthase (NADPH) small chain: H9L24_19685.
* 5'-Methylthioadenosine <=> 5-Methylthio-D-ribose. 5'-Methylthioadenosine + H2O <=> Adenine + 5-Methylthio-D-ribose (R01401, EC 3.2.2.9). Catalysed by adenosylhomocysteine nucleosidase: H9L24_17040.
* 1,2-Dihydroxy-5-(methylthio)pent-1-en-3-one <=> 4-Methylthio-2-oxobutanoic acid. 1,2-Dihydroxy-5-(methylthio)pent-1-en-3-one + Oxygen <=> 4-Methylthio-2-oxobutanoic acid + Formate (R07364, EC 1.13.11.54). Catalysed by 1,2-dihydroxy-3-keto-5-methylthiopentene dioxygenase: H9L24_06375.
* 4-Methylthio-2-oxobutanoic acid <=> L-Methionine. 4-Methylthio-2-oxobutanoic acid + L-Glutamate <=> L-Methionine + 2-Oxoglutarate (R07396, EC 2.6.1.57). Catalysed by aromatic-amino-acid transaminase: H9L24_05270.
* Uroporphyrinogen III <=> Precorrin 2. 2 S-Adenosyl-L-methionine + Uroporphyrinogen III <=> 2 S-Adenosyl-L-homocysteine + Precorrin 2 (R03194, EC 2.1.1.107). Catalysed by uroporphyrin-III C-methyltransferase: cobA (H9L24_21880).
* Sirohydrochlorin <=> Cobalt-sirohydrochlorin. Sirohydrochlorin + Cobalt ion <=> Cobalt-sirohydrochlorin + 2 H+ (R05807, EC 4.99.1.3). Catalysed by sirohydrochlorin cobaltochelatase: H9L24_03920.
* Cobyrinate <=> Cob(II)yrinate a,c diamide. Cobyrinate + 2 L-Glutamine + 2 ATP + 2 H2O <=> Cob(II)yrinate a,c diamide + 2 L-Glutamate + 2 ADP + 2 Orthophosphate (R05815, EC 6.3.5.11). Catalysed by cobyrinic acid a,c-diamide synthase: H9L24_00755.
* Geranylgeranyl diphosphate <=> Prephytoene diphosphate. 2 Geranylgeranyl diphosphate <=> Diphosphate + Prephytoene diphosphate (R02065, EC 2.5.1.32). Catalysed by 15-cis-phytoene synthase: hpnD (H9L24_00425).
* Prephytoene diphosphate <=> 15-cis-Phytoene. Prephytoene diphosphate <=> Diphosphate + 15-cis-Phytoene (R04218, EC 2.5.1.32). Catalysed by 15-cis-phytoene synthase: hpnD.
* 5-Oxopentanoate <=> Glutarate. 5-Oxopentanoate + NAD+ + H2O <=> Glutarate + NADH + H+ (R02401, EC 1.2.1.20). Catalysed by succinate-semialdehyde dehydrogenase / glutarate-semialdehyde dehydrogenase: H9L24_05685, H9L24_08120.
* Glutarate <=> Glutaryl-CoA. Glutarate + Succinyl-CoA <=> Glutaryl-CoA + Succinate (R13035, EC 2.8.3.-). Catalysed by glutaryl-CoA transferase: H9L24_07780, H9L24_21255.
* Glutaryl-CoA <=> Crotonoyl-CoA. Glutaryl-CoA + Electron-transferring flavoprotein <=> Crotonoyl-CoA + Reduced electron-transferring flavoprotein + CO2 (R02488, EC 1.3.8.6). Catalysed by glutaryl-CoA dehydrogenase: H9L24_21260.
* 1,4-Dihydroxy-2-naphthoyl-CoA <=> 1,4-Dihydroxy-2-naphthoate. 1,4-Dihydroxy-2-naphthoyl-CoA + H2O <=> 1,4-Dihydroxy-2-naphthoate + CoA (R07262, EC 3.1.2.28). Catalysed by 1,4-dihydroxy-2-naphthoyl-CoA hydrolase: H9L24_15245.
* Delta1-Piperideine-2-carboxylate <=> L-Pipecolate. L-Pipecolate + NADP+ <=> Delta1-Piperideine-2-carboxylate + NADPH + H+ (R02203, EC 1.5.1.1). Catalysed by 1-piperideine-2-carboxylate/1-pyrroline-2-carboxylate reductase [NAD(P)H]: H9L24_20900.
* L-2-Aminoadipate <=> 2-Oxoadipate. L-2-Aminoadipate + 2-Oxoglutarate <=> 2-Oxoadipate + L-Glutamate (R01939, EC 2.6.1.39). Catalysed by 2-aminoadipate transaminase: H9L24_00925.
* Hydrogenobyrinate <=> Hydrogenobyrinate a,c diamide. Hydrogenobyrinate + 2 L-Glutamine + 2 ATP + 2 H2O <=> Hydrogenobyrinate a,c diamide + 2 Orthophosphate + 2 L-Glutamate + 2 ADP (R05224, EC 6.3.5.9). Catalysed by cobyrinic acid a,c-diamide synthase: H9L24_00755.
* 2-Phosphoglycolate <=> Glycolate. 2-Phosphoglycolate + H2O <=> Glycolate + Orthophosphate (R01334, EC 3.1.3.18). Catalysed by phosphoglycolate phosphatase: H9L24_09715, H9L24_12985.
* Glycolate + Oxygen <=> Glyoxylate + Hydrogen peroxide (R00475, EC 1.1.3.15). Catalysed by glycolate dehydrogenase FAD-linked subunit: H9L24_13720.
* Glyoxylate + L-Glutamate <=> 2-Oxoglutarate + Glycine. Glycine + 2-Oxoglutarate <=> Glyoxylate + L-Glutamate (R00372, EC 2.6.1.-). Catalysed by 2-aminoadipate transaminase: H9L24_00925.
* Glyoxylate <=> Glycine. L-Alanine + Glyoxylate <=> Pyruvate + Glycine (R00369, EC 2.6.1.-). Catalysed by 2-aminoadipate transaminase: H9L24_00925.
* Hydroxypyruvate <=> D-Glycerate. D-Glycerate + NADP+ <=> Hydroxypyruvate + NADPH + H+ (R01392, EC 1.1.1.79, 1.1.1.81). Catalysed by glyoxylate/hydroxypyruvate/2-ketogluconate reductase: H9L24_06990; glyoxylate/hydroxypyruvate reductase: H9L24_17460.
* Uridine <=> alpha-D-Ribose 1-phosphate. Uridine + Orthophosphate <=> Uracil + alpha-D-Ribose 1-phosphate (R01876, EC 2.4.2.2). Catalysed by purine/pyrimidine-nucleoside phosphorylase: H9L24_02545.
* 2,5-Diamino-6-(5-phospho-D-ribosylamino)pyrimidin-4(3H)-one <=> 5-Amino-6-(5'-phosphoribosylamino)uracil. 2,5-Diamino-6-(5-phospho-D-ribosylamino)pyrimidin-4(3H)-one + H2O <=> 5-Amino-6-(5'-phosphoribosylamino)uracil + Ammonia (R03459, EC 3.5.4.26). Catalysed by diaminohydroxyphosphoribosylaminopyrimidine deaminase / 5-amino-6-(5-phosphoribosylamino)uracil reductase: ribD (H9L24_09200).
* 5-Amino-6-(5'-phosphoribosylamino)uracil <=> 5-Amino-6-(5'-phospho-D-ribitylamino)uracil. 5-Amino-6-(5'-phospho-D-ribitylamino)uracil + NADP+ <=> 5-Amino-6-(5'-phosphoribosylamino)uracil + NADPH + H+ (R03458, EC 1.1.1.193). Catalysed by diaminohydroxyphosphoribosylaminopyrimidine deaminase / 5-amino-6-(5-phosphoribosylamino)uracil reductase: ribD.
* 5-Amino-6-(5'-phospho-D-ribitylamino)uracil <=> 5-Amino-6-(1-D-ribitylamino)uracil. 5-Amino-6-(5'-phospho-D-ribitylamino)uracil + H2O <=> 5-Amino-6-(1-D-ribitylamino)uracil + Orthophosphate (R07280, EC 3.1.3.104). Catalysed by FMN hydrolase / 5-amino-6-(5-phospho-D-ribitylamino)uracil phosphatase: H9L24_00400.
* 5-Amino-6-(1-D-ribitylamino)uracil + L-3,4-Dihydroxybutan-2-one 4-phosphate <=> 6,7-Dimethyl-8-(D-ribityl)lumazine. 5-Amino-6-(1-D-ribitylamino)uracil + L-3,4-Dihydroxybutan-2-one 4-phosphate <=> 6,7-Dimethyl-8-(D-ribityl)lumazine + 2 H2O + Orthophosphate (R04457, EC 2.5.1.78). Catalysed by 6,7-dimethyl-8-ribityllumazine synthase: H9L24_08430, H9L24_21210.
* 6,7-Dimethyl-8-(D-ribityl)lumazine <=> Riboflavin. 2 6,7-Dimethyl-8-(D-ribityl)lumazine <=> Riboflavin + 5-Amino-6-(1-D-ribitylamino)uracil (R00066, EC 2.5.1.9). Catalysed by riboflavin synthase: H9L24_16275.
* Riboflavin <=> FMN. ATP + Riboflavin <=> ADP + FMN (R00549, EC 2.7.1.26). Catalysed by riboflavin kinase / FMN adenylyltransferase: H9L24_10445.
* FMN <=> FAD. ATP + FMN <=> Diphosphate + FAD (R00161, EC 2.7.7.2). Catalysed by riboflavin kinase / FMN adenylyltransferase: H9L24_10445.
* 1-Deoxy-D-xylulose 5-phosphate + Iminoglycine + Thiocarboxy-[sulfur-carrier protein] <=> 2-[(2R,5Z)-2-Carboxy-4-methylthiazol-5(2H)-ylidene]ethyl phosphate. 1-Deoxy-D-xylulose 5-phosphate + Iminoglycine + Thiocarboxy-[sulfur-carrier protein] <=> 2-[(2R,5Z)-2-Carboxy-4-methylthiazol-5(2H)-ylidene]ethyl phosphate + Sulfur-carrier protein + 2 H2O (R10247, EC 2.8.1.10). Catalysed by thiazole synthase: H9L24_02845.
* 4-Amino-5-hydroxymethyl-2-methylpyrimidine diphosphate + 2-(2-Carboxy-4-methylthiazol-5-yl)ethyl phosphate <=> Thiamin monophosphate. 4-Amino-5-hydroxymethyl-2-methylpyrimidine diphosphate + 2-(2-Carboxy-4-methylthiazol-5-yl)ethyl phosphate <=> Thiamin monophosphate + Diphosphate + CO2 (R10712, EC 2.5.1.3). Catalysed by thiamine-phosphate pyrophosphorylase: H9L24_02840.
* Demethylmenaquinol <=> Menaquinol. Demethylmenaquinol + S-Adenosyl-L-methionine <=> Menaquinol + S-Adenosyl-L-homocysteine (R09736, EC 2.1.1.163). Catalysed by demethylmenaquinone methyltransferase / 2-methoxy-6-polyprenyl-1,4-benzoquinol methylase: ubiE.
* trans-3-Hydroxycinnamate <=> trans-2,3-Dihydroxycinnamate. trans-3-Hydroxycinnamate + Oxygen + NADH + H+ <=> trans-2,3-Dihydroxycinnamate + H2O + NAD+ (R06787, EC 1.14.13.127). Catalysed by 3-(3-hydroxy-phenyl)propionate hydroxylase: H9L24_05345, H9L24_18515.
* 2-(1,2-Epoxy-1,2-dihydrophenyl)acetyl-CoA <=> 2-Oxepin-2(3H)-ylideneacetyl-CoA (R09837, EC 5.3.3.18). Catalysed by 2-(1,2-epoxy-1,2-dihydrophenyl)acetyl-CoA isomerase: H9L24_07795, H9L24_15520.
* 3-Oxo-5,6-dehydrosuberyl-CoA <=> 5-Carboxy-2-pentenoyl-CoA. 3-Oxo-5,6-dehydrosuberyl-CoA + CoA <=> 5-Carboxy-2-pentenoyl-CoA + Acetyl-CoA (R09839, EC 2.3.1.223). Catalysed by 2-(1,2-epoxy-1,2-dihydrophenyl)acetyl-CoA isomerase: H9L24_07795, H9L24_15520.
* 5-Carboxy-2-pentenoyl-CoA <=> (3S)-3-Hydroxyadipyl-CoA. 5-Carboxy-2-pentenoyl-CoA + H2O <=> (3S)-3-Hydroxyadipyl-CoA (R06942, EC 4.2.1.17). Catalysed by enoyl-CoA hydratase: H9L24_11750.
* (3S)-3-Hydroxyadipyl-CoA <=> 3-Oxoadipyl-CoA. (3S)-3-Hydroxyadipyl-CoA + NAD+ <=> 3-Oxoadipyl-CoA + NADH + H+ (R06941, EC 1.1.1.157). Catalysed by 3-hydroxybutyryl-CoA dehydrogenase: H9L24_02830, H9L24_17795.
* 3-Oxoadipyl-CoA <=> Succinyl-CoA. Succinyl-CoA + Acetyl-CoA <=> CoA + 3-Oxoadipyl-CoA (R00829, EC 2.3.1.16). Catalysed by acetyl-CoA acyltransferase: H9L24_03355, H9L24_04610, H9L24_02040, H9L24_12460.
* Glycine <=> Iminoglycine. Glycine + Oxygen <=> Iminoglycine + Hydrogen peroxide (R07463, EC 1.4.3.19). Catalysed by glycine oxidase: H9L24_02855.
* Pyruvate <=> L-Alanine. L-Alanine + 2-Oxoglutarate <=> Pyruvate + L-Glutamate (R00258, EC 2.6.1.2). Catalysed by alanine-synthesizing transaminase: H9L24_09330.
* Anthraniloyl-CoA <=> 2-Methylquinolin-4-ol. Anthraniloyl-CoA + 2 Malonyl-CoA <=> 2-Methylquinolin-4-ol + 3 CO2 + 3 CoA (R12049, EC 2.3.1.-). Catalysed by acyl carrier protein: acpP (H9L24_09655), H9L24_15410.
* Indoleglycerol phosphate <=> Indole. Indoleglycerol phosphate <=> Indole + D-Glyceraldehyde 3-phosphate (R02340, EC 4.2.1.20). Catalysed by tryptophan synthase alpha chain: H9L24_09465; tryptophan synthase beta chain: trpB.
* Acetate <=> Acetyl-CoA. ATP + Acetate + CoA <=> AMP + Diphosphate + Acetyl-CoA (R00235, EC 6.2.1.1). Catalysed by acetyl-CoA synthetase: acs (H9L24_00560).
* D-Glucose 1-phosphate <=> UDP-glucose. UTP + D-Glucose 1-phosphate <=> Diphosphate + UDP-glucose (R00289, EC 2.7.7.9). Catalysed by UTP--glucose-1-phosphate uridylyltransferase: galU (H9L24_21345).
* L-Gulonate <=> L-Gulono-1,4-lactone. L-Gulono-1,4-lactone + H2O <=> L-Gulonate (R02933, EC 3.1.1.17). Catalysed by gluconolactonase: H9L24_05815, H9L24_13245, H9L24_17070.
* 5,10-Methylenetetrahydrofolate <=> 5-Methyltetrahydrofolate. 5-Methyltetrahydrofolate + NAD+ <=> 5,10-Methylenetetrahydrofolate + NADH + H+ (R07168, EC 1.5.1.54). Catalysed by methylenetetrahydrofolate reductase (NADH): metF (H9L24_17610).
* Thiamin monophosphate <=> Thiamine. Thiamin monophosphate + H2O <=> Thiamine + Orthophosphate (R02135, EC 3.1.3.100). Catalysed by ribosome biogenesis GTPase / thiamine phosphate phosphatase: rsgA (H9L24_10185).
* UDP-N-acetyl-alpha-D-glucosamine <=> UDP-2-acetamido-4-dehydro-2,6-dideoxyglucose. UDP-N-acetyl-alpha-D-glucosamine <=> UDP-2-acetamido-4-dehydro-2,6-dideoxyglucose + H2O (R10266, EC 4.2.1.135). Catalysed by UDP-N-acetylglucosamine 4,6-dehydratase: H9L24_09485.
* 2-trans,6-trans-Farnesal <=> Farnesoic acid. 2-trans,6-trans-Farnesal + NAD+ + H2O <=> Farnesoic acid + NADH + H+ (R08146, EC 1.2.1.3). Catalysed by aldehyde dehydrogenase (NAD+): H9L24_01380, H9L24_19550.
* L-Threonine <=> 2-Oxobutanoate. L-Threonine <=> 2-Oxobutanoate + Ammonia (R00996, EC 4.3.1.19). Catalysed by threonine dehydratase: H9L24_10790, H9L24_15045, H9L24_18655, ilvA.
* S-Adenosyl-L-homocysteine <=> S-Ribosyl-L-homocysteine. S-Adenosyl-L-homocysteine + H2O <=> S-Ribosyl-L-homocysteine + Adenine (R00194, EC 3.2.2.9). Catalysed by adenosylhomocysteine nucleosidase: H9L24_17040.
* 7,8-Dihydroneopterin 3'-triphosphate <=> 6-Pyruvoyltetrahydropterin. 7,8-Dihydroneopterin 3'-triphosphate <=> 6-Pyruvoyltetrahydropterin + Triphosphate (R04286, EC 4.2.3.12). Catalysed by 6-pyruvoyltetrahydropterin/6-carboxytetrahydropterin synthase: H9L24_11000.
* Ammonia <=> L-Glutamine. ATP + L-Glutamate + Ammonia <=> ADP + Orthophosphate + L-Glutamine (R00253, EC 6.3.1.2). Catalysed by glutamine synthetase: glnA (H9L24_07715).
* Very-long-chain acyl-CoA <=> Very-long-chain alpha-carboxyacyl-CoA. ATP + Very-long-chain acyl-CoA + HCO3- <=> ADP + Orthophosphate + Very-long-chain alpha-carboxyacyl-CoA (R13256, EC 6.4.1.-). Catalysed by acetyl-CoA/propionyl-CoA/long-chain acyl-CoA carboxylase, biotin carboxylase, biotin carboxyl carrier protein: H9L24_20580.
* (2R)-3-Sulfolactate <=> 3-Sulfopyruvate. (2R)-3-Sulfolactate + NAD+ <=> 3-Sulfopyruvate + NADH + H+ (R07136, EC 1.1.1.37). Catalysed by malate dehydrogenase: H9L24_08560.
* N-Acetylornithine <=> L-Ornithine. N-Acetylornithine + H2O <=> Acetate + L-Ornithine (R00669, EC 3.5.1.16). Catalysed by acetylornithine deacetylase: argE.
* Sedoheptulose 7-phosphate <=> D-glycero-beta-D-manno-Heptose 7-phosphate (R05645, EC 5.3.1.28). Catalysed by D-sedoheptulose 7-phosphate isomerase: H9L24_13775.
* D-glycero-beta-D-manno-Heptose 1,7-bisphosphate <=> D-glycero-beta-D-manno-Heptose 1-phosphate. D-glycero-beta-D-manno-Heptose 1,7-bisphosphate + H2O <=> D-glycero-beta-D-manno-Heptose 1-phosphate + Orthophosphate (R05647, EC 3.1.3.82). Catalysed by D-glycero-D-manno-heptose 1,7-bisphosphate phosphatase: gmhB.
* Propanoyl-CoA <=> Propenoyl-CoA. Electron-transferring flavoprotein + Propanoyl-CoA <=> Reduced electron-transferring flavoprotein + Propenoyl-CoA (R04432, EC 1.3.8.1). Catalysed by butyryl-CoA dehydrogenase: H9L24_03080, H9L24_17315.
* 3-Oxopropanoate <=> Acetyl-CoA. 3-Oxopropanoate + CoA + NAD+ <=> Acetyl-CoA + CO2 + NADH + H+ (R00705, EC 1.2.1.18, 1.2.1.27). Catalysed by malonate-semialdehyde dehydrogenase (acetylating) / methylmalonate-semialdehyde dehydrogenase: H9L24_04125, H9L24_12490, H9L24_16150.
* 3-Oxopropanoate <=> Acetyl-CoA. 3-Oxopropanoate + CoA + NADP+ <=> Acetyl-CoA + CO2 + NADPH + H+ (R00706, EC 1.2.1.18). Catalysed by malonate-semialdehyde dehydrogenase (acetylating) / methylmalonate-semialdehyde dehydrogenase: H9L24_04125, H9L24_12490, H9L24_16150.
* 2-Hydroxy-5-carboxymethylmuconate semialdehyde <=> 5-Carboxymethyl-2-hydroxymuconate. 2-Hydroxy-5-carboxymethylmuconate semialdehyde + NAD+ + H2O <=> 5-Carboxymethyl-2-hydroxymuconate + NADH + H+ (R04418, EC 1.1.1.312). Catalysed by 2-hydroxy-4-carboxymuconate semialdehyde hemiacetal dehydrogenase: H9L24_06075.
* 5-Carboxymethyl-2-hydroxymuconate <=> 5-Carboxy-2-oxohept-3-enedioate (R04379, EC 5.3.3.10). Catalysed by 5-carboxymethyl-2-hydroxymuconate isomerase: H9L24_01945, H9L24_11005.
* 2-Hydroxycyclohexane-1-carbonyl-CoA <=> 2-Oxocyclohexane-1-carbonyl-CoA. 2-Hydroxycyclohexane-1-carbonyl-CoA + NAD+ <=> 2-Oxocyclohexane-1-carbonyl-CoA + NADH + H+ (R05582, EC 1.1.1.-). Catalysed by 2-hydroxycyclohexanecarboxyl-CoA dehydrogenase: H9L24_08290.
* Acetoacetate <=> (R)-3-Hydroxybutanoate. (R)-3-Hydroxybutanoate + NAD+ <=> Acetoacetate + NADH + H+ (R01361, EC 1.1.1.30). Catalysed by 3-hydroxybutyrate dehydrogenase: H9L24_01115.
* dTDP-4-oxo-6-deoxy-D-glucose <=> dTDP-3,4-dioxo-2,6-dideoxy-D-glucose. dTDP-4-oxo-6-deoxy-D-glucose <=> dTDP-3,4-dioxo-2,6-dideoxy-D-glucose + H2O (R05518, EC 4.2.1.159). Catalysed by dTDP-4-dehydro-6-deoxy-alpha-D-glucopyranose 2,3-dehydratase: H9L24_02340.
* 3-Aminopropanal <=> beta-Alanine. 3-Aminopropanal + NAD+ + H2O <=> beta-Alanine + NADH + H+ (R00904, EC 1.2.1.3). Catalysed by aldehyde dehydrogenase (NAD+): H9L24_01380, H9L24_19550.
* 8-Amino-7-(carboxyamino)nonanoate <=> Dethiobiotin. 8-Amino-7-(carboxyamino)nonanoate + ATP <=> Dethiobiotin + ADP + Orthophosphate (R12934, EC 6.3.3.3). Catalysed by dethiobiotin synthetase: bioD.
* CDP-4-dehydro-6-deoxy-D-glucose <=> CDP-4-dehydro-3,6-dideoxy-D-glucose. CDP-4-dehydro-3,6-dideoxy-D-glucose + NAD+ + H2O <=> CDP-4-dehydro-6-deoxy-D-glucose + NADH + H+ (R03391, EC 1.17.1.1). Catalysed by CDP-4-dehydro-6-deoxyglucose reductase, E3: H9L24_21180.
* CDP-4-dehydro-6-deoxy-D-glucose <=> CDP-4-dehydro-3,6-dideoxy-D-glucose. CDP-4-dehydro-3,6-dideoxy-D-glucose + NADP+ + H2O <=> CDP-4-dehydro-6-deoxy-D-glucose + NADPH + H+ (R03392, EC 1.17.1.1). Catalysed by CDP-4-dehydro-6-deoxyglucose reductase, E3: H9L24_21180.
* L-Glutamate + L-Cysteine <=> gamma-L-Glutamyl-L-cysteine. ATP + L-Glutamate + L-Cysteine <=> ADP + Orthophosphate + gamma-L-Glutamyl-L-cysteine (R00894, EC 6.3.2.2). Catalysed by glutamate---cysteine ligase: gshA (H9L24_17225); glutamate---cysteine ligase / carboxylate-amine ligase: H9L24_13055.
* 1D-myo-Inositol 3-phosphate <=> myo-Inositol. 1D-myo-Inositol 3-phosphate + H2O <=> myo-Inositol + Orthophosphate (R01187, EC 3.1.3.25). Catalysed by myo-inositol-1(or 4)-monophosphatase: H9L24_21735.
* N4-Acetylaminobutanal <=> 4-Acetamidobutanoate. N4-Acetylaminobutanal + NAD+ + H2O <=> 4-Acetamidobutanoate + NADH + H+ (R05050, EC 1.2.1.3). Catalysed by aldehyde dehydrogenase (NAD+): H9L24_01380, H9L24_19550.
* (S)-Malate <=> Pyruvate + CO2. (S)-Malate + NADP+ <=> Pyruvate + CO2 + NADPH + H+ (R00216, EC 1.1.1.40). Catalysed by malate dehydrogenase (oxaloacetate-decarboxylating)(NADP+): H9L24_16100, H9L24_20665.
* (R)-2-Methylmalate <=> 2-Methylmaleate. (R)-2-Methylmalate <=> 2-Methylmaleate + H2O (R03896, EC 4.2.1.35). Catalysed by 3-isopropylmalate/(R)-2-methylmalate dehydratase small subunit: leuD.
* 2-Methylmaleate <=> D-erythro-3-Methylmalate. 2-Methylmaleate + H2O <=> D-erythro-3-Methylmalate (R03898, EC 4.2.1.35). Catalysed by 3-isopropylmalate/(R)-2-methylmalate dehydratase small subunit: leuD.
* D-erythro-3-Methylmalate <=> 2-Oxobutanoate. 2-Oxobutanoate + CO2 + NADH + H+ <=> D-erythro-3-Methylmalate + NAD+ (R00994, EC 1.1.1.85). Catalysed by 3-isopropylmalate dehydrogenase: leuB.
